A KEGG organism pathway
Organism: Luteolibacter sp. Populi (Prokaryotes > Bacteria > Verrucomicrobiota > Luteolibacter)
Projected from a reference pathway through KEGG orthologs, so not all of it need apply to this organism.
Only part of this genome's gene assignments is listed here.

## Reaction sequence 1 (genes listed for only part of it)
(1) Pyruvate => (S)-2-Acetolactate. (S)-2-Acetolactate + CO2 <=> 2 Pyruvate (R00226, EC 2.2.1.6). Catalysed by acetolactate synthase I/II/III large subunit: ilvB (ABWK72_03580); acetolactate synthase I/III small subunit: ilvN (ABWK72_03585).
(2) (S)-2-Acetolactate <=> 3-Hydroxy-3-methyl-2-oxobutanoic acid (R05071, EC 1.1.1.86). Catalysed by ketol-acid reductoisomerase: ilvC (ABWK72_13590).
(3) 3-Hydroxy-3-methyl-2-oxobutanoic acid <=> (R)-2,3-Dihydroxy-3-methylbutanoate. (R)-2,3-Dihydroxy-3-methylbutanoate + NADP+ <=> 3-Hydroxy-3-methyl-2-oxobutanoic acid + NADPH + H+ (R04440, EC 1.1.1.86). Catalysed by ketol-acid reductoisomerase: ilvC.
* Alternative to steps 2-3: (S)-2-Acetolactate => (R)-2,3-Dihydroxy-3-methylbutanoate. (R)-2,3-Dihydroxy-3-methylbutanoate + NADP+ <=> (S)-2-Acetolactate + NADPH + H+ (R04439, EC 1.1.1.86). Catalysed by ketol-acid reductoisomerase: ilvC.
(4) (R)-2,3-Dihydroxy-3-methylbutanoate => 3-Methyl-2-oxobutanoic acid. (R)-2,3-Dihydroxy-3-methylbutanoate <=> 3-Methyl-2-oxobutanoic acid + H2O (R04441, EC 4.2.1.9). Catalysed by dihydroxy-acid dehydratase: ilvD (ABWK72_08600), ilvD (ABWK72_09715).
(5) 3-Methyl-2-oxobutanoic acid => L-Valine. Reaction R01214.
(6) New starting compound: 2-Oxobutanoate => (S)-2-Aceto-2-hydroxybutanoate. Pyruvate + 2-Oxobutanoate <=> (S)-2-Aceto-2-hydroxybutanoate + CO2 (R08648, EC 2.2.1.6). Catalysed by acetolactate synthase I/II/III large subunit: ilvB; acetolactate synthase I/III small subunit: ilvN.
(7) (S)-2-Aceto-2-hydroxybutanoate <=> (R)-3-Hydroxy-3-methyl-2-oxopentanoate (R05069, EC 1.1.1.86). Catalysed by ketol-acid reductoisomerase: ilvC.
(8) (R)-3-Hydroxy-3-methyl-2-oxopentanoate <=> (R)-2,3-Dihydroxy-3-methylpentanoate. (R)-2,3-Dihydroxy-3-methylpentanoate + NADP+ <=> (R)-3-Hydroxy-3-methyl-2-oxopentanoate + NADPH + H+ (R05068, EC 1.1.1.86). Catalysed by ketol-acid reductoisomerase: ilvC.
(9) (R)-2,3-Dihydroxy-3-methylpentanoate => (S)-3-Methyl-2-oxopentanoic acid. (R)-2,3-Dihydroxy-3-methylpentanoate <=> (S)-3-Methyl-2-oxopentanoic acid + H2O (R05070, EC 4.2.1.9). Catalysed by dihydroxy-acid dehydratase: ilvD.
(10) (S)-3-Methyl-2-oxopentanoic acid => L-Isoleucine. Reaction R02199.

## Reaction sequence 2
(1) 3-Methyl-2-oxobutanoic acid + Acetyl-CoA => alpha-Isopropylmalate. alpha-Isopropylmalate + CoA <=> Acetyl-CoA + 3-Methyl-2-oxobutanoic acid + H2O (R01213, EC 2.3.3.13). Catalysed by 2-isopropylmalate synthase: cimA (ABWK72_09600), leuA (ABWK72_15490).
(2) alpha-Isopropylmalate <=> (2R,3S)-3-Isopropylmalate. alpha-Isopropylmalate <=> 2-Isopropylmaleate + H2O (R03968, EC 4.2.1.33). Catalysed by 3-isopropylmalate/(R)-2-methylmalate dehydratase large subunit: leuC (ABWK72_19115); 3-isopropylmalate/(R)-2-methylmalate dehydratase small subunit: leuD (ABWK72_19110). Then: (2R,3S)-3-Isopropylmalate <=> 2-Isopropylmaleate + H2O (R04001, EC 4.2.1.33). Catalysed by 3-isopropylmalate/(R)-2-methylmalate dehydratase large subunit: leuC; 3-isopropylmalate/(R)-2-methylmalate dehydratase small subunit: leuD.
(3) (2R,3S)-3-Isopropylmalate => 4-Methyl-2-oxopentanoate. (2R,3S)-3-Isopropylmalate + NAD+ <=> (2S)-2-Isopropyl-3-oxosuccinate + NADH + H+ (R04426, EC 1.1.1.85). Catalysed by 3-isopropylmalate dehydrogenase: leuB (ABWK72_06035). Then: 4-Methyl-2-oxopentanoate + CO2 <=> (2S)-2-Isopropyl-3-oxosuccinate (R01652). Non-enzymatic.

## Reaction sequence 3 (genes listed for only part of it)
(1) Pyruvate => (R)-2-Methylmalate. Reaction R07399.
(2) (R)-2-Methylmalate => 2-Methylmaleate. (R)-2-Methylmalate <=> 2-Methylmaleate + H2O (R03896, EC 4.2.1.35). Catalysed by 3-isopropylmalate/(R)-2-methylmalate dehydratase large subunit: leuC; 3-isopropylmalate/(R)-2-methylmalate dehydratase small subunit: leuD.
(3) 2-Methylmaleate => D-erythro-3-Methylmalate. 2-Methylmaleate + H2O <=> D-erythro-3-Methylmalate (R03898, EC 4.2.1.35). Catalysed by 3-isopropylmalate/(R)-2-methylmalate dehydratase large subunit: leuC; 3-isopropylmalate/(R)-2-methylmalate dehydratase small subunit: leuD.
(4) D-erythro-3-Methylmalate => 2-Oxobutanoate. 2-Oxobutanoate + CO2 + NADH + H+ <=> D-erythro-3-Methylmalate + NAD+ (R00994, EC 1.1.1.85). Catalysed by 3-isopropylmalate dehydrogenase: leuB.

The pathway described above: Valine, leucine and isoleucine biosynthesis - Luteolibacter sp. Populi
KEGG pathway lup00290
Class: Metabolism > Amino acid metabolism

## Modules complete in this genome
* Valine/isoleucine biosynthesis, pyruvate => valine / 2-oxobutanoate => isoleucine (M00019)
* Isoleucine biosynthesis, threonine => 2-oxobutanoate => isoleucine (M00570)
* Leucine biosynthesis, 2-oxoisovalerate => 2-oxoisocaproate (M00432)
